One subsystem of 1262801.0 (lanl/friendlyNets), a genome-scale metabolic model of Clostridium sp. CAG:389: 3 reactions and 1 gene.
The model file names no subsystems; reactions are grouped by the subsystem or pathway that their identifiers have in BiGG, VMH, KEGG or MetaCyc, so a group may be only a fragment of its pathway.

- NADP + Glycerol-3-phosphate ⇌ Glycerone-phosphate + NADPH + H+ in the cytosol. sn-Glycerol-3-phosphate:NADP+ 2-oxidoreductase (EC 1.1.1.94), encoded by CDE91255.1.
- NAD + Glycerol-3-phosphate ⇌ NADH + H+ + Glycerone-phosphate in the cytosol. sn-Glycerol-3-phosphate:NAD+ 2-oxidoreductase (EC 1.1.1.8, 1.1.1.94), encoded by CDE91255.1.
- CTP + Glycerol-3-phosphate → PPi + CDPglycerol in the cytosol. CTP:sn-glycerol-3-phosphate cytidylyltransferase (EC 2.7.7.39), no gene assigned.

Subsystem: Glycerophospholipid metabolism